Cardiolipin Biosynthesis CL(12:0/i-15:0/i-17:0/24:0) (SMP0194088)

Organism: Homo sapiens
Category: Metabolite Pathway / Metabolic

Summary
Cardiolipin (CL) is an important component of the inner mitochondrial membrane where it constitutes about 20% of the total lipid composition. It is essential for the optimal function of numerous enzymes that are involved in mitochondrial energy metabolism (Wikipedia). Cardiolipin biosynthesis occurs mainly in the mitochondria, but there also exists an alternative synthesis route for CDP-diacylglycerol that takes place in the endoplasmic reticulum. This second route may supplement this pathway. All membrane-localized enzymes are coloured dark green in the image. First, dihydroxyacetone phosphate (or glycerone phosphate) from glycolysis is used by the cytosolic enzyme glycerol-3-phosphate dehydrogenase [NAD(+)] to synthesize sn-glycerol 3-phosphate. Second, the mitochondrial outer membrane enzyme glycerol-3-phosphate acyltransferase esterifies an acyl-group to the sn-1 position of sn-glycerol 3-phosphate to form 1-acyl-sn-glycerol 3-phosphate (lysophosphatidic acid or LPA). Third, the enzyme 1-acyl-sn-glycerol-3-phosphate acyltransferase converts LPA into phosphatidic acid (PA or 1,2-diacyl-sn-glycerol 3-phosphate) by esterifying an acyl-group to the sn-2 position of the glycerol backbone. PA is then transferred to the inner mitochondrial membrane to continue cardiolipin synthesis. Fourth, magnesium-dependent phosphatidate cytidylyltransferase catalyzes the conversion of PA into CDP-diacylglycerol. Fifth, CDP-diacylglycerol--glycerol-3-phosphate 3-phosphatidyltransferase synthesizes phosphatidylglycerophosphate (PGP). Sixth, phosphatidylglycerophosphatase and protein-tyrosine phosphatase dephosphorylates PGP to form phosphatidylglycerol (PG). Last, cardiolipin synthase catalyzes the synthesis of cardiolipin by transferring a phosphatidyl group from a second CDP-diacylglycerol to PG. It requires a divalent metal cation cofactor.

References
PMID 16678169, PMID 21173190, PMID 22409430, PMID 16460752, PMID 24549054, PMID 7772607, PMID 14702039, PMID 17974005